One carbon pool by folate in an organism or community that the file does not name
Subsystem of SRR9220399.asm1 (Gibbons-Lab/2021_microbiome_course_data), a genome-scale metabolic model of an organism or community that the file does not name. It holds 3 reactions and 5 genes.
The model file names no subsystems; reactions are grouped by the subsystem or pathway that their identifiers have in BiGG, VMH, KEGG or MetaCyc, so a group may be only a fragment of its pathway.

1. Dihydrofolate reductase (NAD+) (DHFR2i), EC 1.5.1.3
   7,8-Dihydrofolate + H+ + Nicotinamide adenine dinucleotide - reduced → Nicotinamide adenine dinucleotide + 5,6,7,8-Tetrahydrofolate  (cytosol)
   Genes: k141_169_115 or k141_240_28
   KEGG R00936; MetaNetX MNXR97402

2. Glycine cleavage complex (GCCb), EC 2.1.2.10
   S Aminomethyldihydrolipoylprotein CH6NS2X + 5,6,7,8-Tetrahydrofolate → Dihydrolipolprotein H2S2X + 5,10-Methylenetetrahydrofolate + Ammonium  (cytosol)
   Genes: k141_110_42 or (k141_110_41 and k141_110_42)
   KEGG R04125; MetaNetX MNXR100068

3. FGFT_1
   N1-(5-Phospho-D-ribosyl)glycinamide + H2O + 5,10-Methenyltetrahydrofolate → N2-Formyl-N1-(5-phospho-D-ribosyl)glycinamide + 2 H+ + 5,6,7,8-Tetrahydrofolate  (cytosol)
   Genes: k141_166_13

Genes: k141_169_115, k141_240_28, k141_166_13, k141_110_42, k141_110_41